# Nicotinate and nicotinamide metabolism - Jeongeupia sp. USM3
KEGG pathway jeu00760
Organism: Jeongeupia sp. USM3 (Prokaryotes > Bacteria > Betaproteobacteria > Jeongeupia)
Derived from the reference map by orthology, which does not show that the pathway is active here.
Only part of this genome's gene assignments is listed here.
Class: Metabolism > Metabolism of cofactors and vitamins

NAD biosynthesis, aspartate => quinolinate => NAD (module M00115, complete in this genome):
(1) L-Aspartate => Iminoaspartate. L-Aspartate + Oxygen <=> Iminoaspartate + Hydrogen peroxide (R00481, EC 1.4.3.16). Catalysed by L-aspartate oxidase: BJP62_00575.
(2) Iminoaspartate => Quinolinate. Quinolinate + 2 H2O + Orthophosphate <=> Iminoaspartate + Glycerone phosphate (R04292, EC 2.5.1.72). Catalysed by quinolinate synthase: BJP62_07050.
(3) Quinolinate => Nicotinate D-ribonucleotide. Nicotinate D-ribonucleotide + Diphosphate + CO2 <=> Quinolinate + 5-Phospho-alpha-D-ribose 1-diphosphate (R03348, EC 2.4.2.19). Catalysed by nicotinate-nucleotide pyrophosphorylase (carboxylating): BJP62_16490.
(4) Nicotinate D-ribonucleotide <=> Deamino-NAD+. ATP + Nicotinate D-ribonucleotide <=> Diphosphate + Deamino-NAD+ (R03005, EC 2.7.7.1, 2.7.7.18). Catalysed by nicotinate-nucleotide adenylyltransferase: BJP62_10490; bifunctional NMN adenylyltransferase/nudix hydrolase: BJP62_07045.
(5) Deamino-NAD+ => NAD+. ATP + Deamino-NAD+ + L-Glutamine + H2O <=> AMP + Diphosphate + NAD+ + L-Glutamate (R00257, EC 6.3.5.1). Catalysed by NAD+ synthase (glutamine-hydrolysing): BJP62_15145.

Further reactions:
* Succinate semialdehyde => Succinate. Succinate semialdehyde + NAD+ + H2O <=> Succinate + NADH + H+ (R00713, EC 1.2.1.16). Catalysed by succinate-semialdehyde dehydrogenase / glutarate-semialdehyde dehydrogenase: gabD (BJP62_10315).
* Succinate semialdehyde => Succinate. Succinate semialdehyde + NADP+ + H2O <=> Succinate + NADPH + H+ (R00714, EC 1.2.1.16, 1.2.1.79). Catalysed by succinate-semialdehyde dehydrogenase / glutarate-semialdehyde dehydrogenase: gabD.
* Nicotinate D-ribonucleotide <=> Nicotinate. Nicotinate D-ribonucleotide + Diphosphate + ADP + Orthophosphate <=> Nicotinate + 5-Phospho-alpha-D-ribose 1-diphosphate + ATP + H2O + H+ (R01724, EC 6.3.4.21). Catalysed by nicotinate phosphoribosyltransferase: BJP62_10230.
* Nicotinate D-ribonucleotide => Nicotinate D-ribonucleoside. Nicotinate D-ribonucleotide + H2O <=> Nicotinate D-ribonucleoside + Orthophosphate (R03346, EC 3.1.3.5). Catalysed by 5'-nucleotidase: BJP62_09640; 5'-nucleotidase: BJP62_04135; 5'/3'-nucleotidase: BJP62_02375.
* Deamino-NAD+ => Nicotinate D-ribonucleotide. Deamino-NAD+ + H2O <=> AMP + Nicotinate D-ribonucleotide (R03004, EC 3.6.1.22). Catalysed by NAD+ diphosphatase: BJP62_12050.
* NAD+ => Nicotinamide D-ribonucleotide. NAD+ + H2O <=> AMP + Nicotinamide D-ribonucleotide (R00103, EC 3.6.1.22). Catalysed by NAD+ diphosphatase: BJP62_12050.
* Nicotinamide D-ribonucleotide <=> NAD+. ATP + Nicotinamide D-ribonucleotide <=> Diphosphate + NAD+ (R00137, EC 2.7.7.1, 2.7.7.18). Catalysed by nicotinate-nucleotide adenylyltransferase: BJP62_10490; bifunctional NMN adenylyltransferase/nudix hydrolase: BJP62_07045.
* NAD+ => NADP+. ATP + NAD+ <=> ADP + NADP+ (R00104, EC 2.7.1.23). Catalysed by NAD+ kinase: BJP62_02195.
* NAD+ => Nicotinamide. NAD+ + Histone N6-acetyl-L-lysine + H2O <=> Nicotinamide + Histone-L-lysine + O-Acetyl-ADP-ribose + H+ (R10633, EC 2.3.1.286). Catalysed by NAD-dependent protein deacetylase/lipoamidase: BJP62_04240.
* NAD+ => Nicotinamide. NAD+ + Protein N6-acetyl-L-lysine + H2O <=> Nicotinamide + Protein lysine + O-Acetyl-ADP-ribose + H+ (R10634, EC 2.3.1.286). Catalysed by NAD-dependent protein deacetylase/lipoamidase: BJP62_04240.
* Nicotinamide D-ribonucleotide <=> Nicotinamide. Nicotinamide D-ribonucleotide + Diphosphate <=> Nicotinamide + 5-Phospho-alpha-D-ribose 1-diphosphate (R01271, EC 2.4.2.12). Catalysed by nicotinamide phosphoribosyltransferase: BJP62_12055.
* Nicotinamide D-ribonucleotide => Nicotinate D-ribonucleotide. Nicotinamide D-ribonucleotide + H2O <=> Nicotinate D-ribonucleotide + Ammonia (R02322, EC 3.5.1.42). Catalysed by nicotinamide-nucleotide amidase: BJP62_17260.
* Nicotinamide D-ribonucleotide => Nicotinamide-beta-riboside. Nicotinamide D-ribonucleotide + H2O <=> Nicotinamide-beta-riboside + Orthophosphate (R02323, EC 3.1.3.5). Catalysed by 5'-nucleotidase: BJP62_09640; 5'-nucleotidase: BJP62_04135; 5'/3'-nucleotidase: BJP62_02375.

Modules complete in this genome:
* NAD biosynthesis, aspartate => quinolinate => NAD (M00115)
